# Cardiolipin Biosynthesis CL(8:0/17:0/21:0/i-21:0) (SMP0664586)

Organism: Rattus norvegicus
Category: Metabolite Pathway / Metabolic
Propagated by homology from SMP0224076

## Summary
Cardiolipin (CL) is an important component of the inner mitochondrial membrane where it constitutes about 20% of the total lipid composition. It is essential for the optimal function of numerous enzymes that are involved in mitochondrial energy metabolism (Wikipedia). Cardiolipin biosynthesis occurs mainly in the mitochondria, but there also exists an alternative synthesis route for CDP-diacylglycerol that takes place in the endoplasmic reticulum. This second route may supplement this pathway. All membrane-localized enzymes are coloured dark green in the image. First, dihydroxyacetone phosphate (or glycerone phosphate) from glycolysis is used by the cytosolic enzyme glycerol-3-phosphate dehydrogenase [NAD(+)] to synthesize sn-glycerol 3-phosphate. Second, the mitochondrial outer membrane enzyme glycerol-3-phosphate acyltransferase esterifies an acyl-group to the sn-1 position of sn-glycerol 3-phosphate to form 1-acyl-sn-glycerol 3-phosphate (lysophosphatidic acid or LPA). Third, the enzyme 1-acyl-sn-glycerol-3-phosphate acyltransferase converts LPA into phosphatidic acid (PA or 1,2-diacyl-sn-glycerol 3-phosphate) by esterifying an acyl-group to the sn-2 position of the glycerol backbone. PA is then transferred to the inner mitochondrial membrane to continue cardiolipin synthesis. Fourth, magnesium-dependent phosphatidate cytidylyltransferase catalyzes the conversion of PA into CDP-diacylglycerol. Fifth, CDP-diacylglycerol--glycerol-3-phosphate 3-phosphatidyltransferase synthesizes phosphatidylglycerophosphate (PGP). Sixth, phosphatidylglycerophosphatase and protein-tyrosine phosphatase dephosphorylates PGP to form phosphatidylglycerol (PG). Last, cardiolipin synthase catalyzes the synthesis of cardiolipin by transferring a phosphatidyl group from a second CDP-diacylglycerol to PG. It requires a divalent metal cation cofactor.

## References
PMID 15057822, PMID 22673903, PMID 15489334, PMID 15632090